AGORA2 Salmonella enterica subsp enterica serovar Typhi str E98 3139: Unassigned
Organism: Salmonella enterica subsp enterica serovar Typhi str E98 3139
6 reactions and 9 genes.

- H+ + Oxaloacetate -> CO2 + Pyruvate in the cytosol. Oxaloacetate Decarboxylase (EC 1.1.1.38, 1.1.1.40, 4.1.1.-, 4.1.1.3), encoded by (Salmonellentericaenterica_010200011825 or Salmonellentericaenterica_010200011890) or (Salmonellentericaenterica_010200011840 or Salmonellentericaenterica_010200011845).
- ATP + H+ + Propionate -> Propinol adenylate + Diphosphate in the cytosol. Propanoate:CoA ligase (AMP-forming) irreversible, encoded by Salmonellentericaenterica_010200020308.
- Propinol adenylate + CoA <-> AMP + H+ + Propanoyl-CoA in the cytosol. Propinol Adenylate:Coa Ligase (AMP-Forming) Ec:6.2.1.17 Ec:6.2.1.1, encoded by Salmonellentericaenterica_010200020308.
- ATP + D-glycerate -> 3-Phospho-D-glycerate + ADP + H+ in the cytosol. ATP:(R)-Glycerate 3-Phosphotransferase Ec:2.7.1.31, encoded by Salmonellentericaenterica_010200002059 or Salmonellentericaenterica_010200022289 or Salmonellentericaenterica_010200024644.
- Isocitrate + NADP+ <-> oxalatosuccinate(3-) + H+ + NADPH in the cytosol. Isocitrate:NADP+ Oxidoreductase (Decarboxylating) Ec:1.1.1.42, encoded by Salmonellentericaenterica_010200018092.
- oxalatosuccinate(3-) + H+ -> 2-Oxoglutarate + CO2 in the cytosol. Oxalosuccinate:NADP+ Oxidoreductase (Decarboxylating) Ec:1.1.1.42, encoded by Salmonellentericaenterica_010200018092.

Genes: Salmonellentericaenterica_010200011825, Salmonellentericaenterica_010200011890, Salmonellentericaenterica_010200011840, Salmonellentericaenterica_010200011845, Salmonellentericaenterica_010200018092, Salmonellentericaenterica_010200020308, Salmonellentericaenterica_010200002059, Salmonellentericaenterica_010200022289, Salmonellentericaenterica_010200024644